Drug metabolism in Salmonella enterica subsp enterica serovar Dublin str UC16
Subsystem of AGORA2 Salmonella enterica subsp enterica serovar Dublin str UC16, a genome-scale metabolic model of Salmonella enterica subsp enterica serovar Dublin str UC16, version 2.01. It holds 11 reactions and 2 genes.

- 5-Aminosalicylic Acid (Mesalamine) + Acetyl-CoA -> N-Acetyl-5-Aminosalicylic Acid + CoA in the cytosol. 5-aminosalicylic acid acetylation, encoded by 1192688.3.280_48.peg.
- Chloramphenicol [periplasm] + H+ [cytosol] + NADPH [cytosol] <-> H2O [cytosol] + NADP+ [cytosol] + Nitrosochloramphenicol [periplasm]. Chloramphenicol Microbiota nitroreduction, periplasmatic, no gene assigned.
- 4 H+ [cytosol] + 0.5 O2 [cytosol] + Ubiquinol-8 [cytosol] -> H2O [cytosol] + 4 H+ [periplasm] + Ubiquinone-8 [cytosol]. Cytochrome Cbb3 oxidase (Ubiquinol), periplasmatic, no gene assigned.
- Clonazepam [periplasm] + 3 H+ [cytosol] + 3 NADPH [cytosol] <-> 7-Aminoclonazepam [periplasm] + 2 H2O [cytosol] + 3 NADP+ [cytosol]. Clonazepam Microbiota nitroreduction, periplasmatic, no gene assigned.
- 5-Fluorocytosine + H2O + H+ -> 5-Fluorouracil + Ammonium in the cytosol. Cytosine Deaminase (5-Fluorocytosine), encoded by 1192688.3.2448.peg.
- ATP [cytosol] + H2O [cytosol] + potassium [periplasm] -> ADP [cytosol] + H+ [periplasm] + potassium [cytosol] + phosphate [cytosol]. H+/K+ Gastric/Non-Gastric P-ATPase And ABC ATPase, periplasmatic (EC 3.6.3.10, 3.6.3.12), no gene assigned.
- Acetyl-CoA + Isoniazid <-> N-Acetylisoniazid + CoA in the cytosol. 5-aminosalicylic acid acetylation, encoded by 1192688.3.280_48.peg.
- 3 H+ [periplasm] + 3 NADPH [cytosol] + Nitrazepam, Benzalin, Neozepam [periplasm] <-> 7-Amino Nitrozepam [periplasm] + 2 H2O [periplasm] + 3 NADP+ [cytosol]. Nitrazepam Microbiota nitroreduction, periplasmatic, no gene assigned.
- 2-Demethylmenaquinol 8 [cytosol] + selenate [periplasm] -> 2-Demethylmenaquinone 8 [cytosol] + H2O [periplasm] + selenite [periplasm]. Selenate reductase (2-demethylmenaquinone), periplasmatic, no gene assigned.
- Menaquinol 8 [cytosol] + selenate [periplasm] -> H2O [periplasm] + Menaquinone 8 [cytosol] + selenite [periplasm]. Selenate reductase (Menaquinol), periplasmatic, no gene assigned.
- 2 H+ [periplasm] + NADH [cytosol] + NADP+ [cytosol] -> 2 H+ [cytosol] + NAD+ [cytosol] + NADPH [cytosol]. NAD(P) transhydrogenase, periplasmatic (EC 1.6.1.1), no gene assigned.

Genes: 1192688.3.280_48.peg, 1192688.3.2448.peg